Cardiolipin Biosynthesis CL(16:0/16:0/18:1(9Z)/22:0) (SMP0098268, PW099291)

Organism: Drosophila melanogaster
Category: Metabolite Pathway / Metabolic

Summary:
Cardiolipin (CL) is an important component of the inner mitochondrial membrane where it constitutes about 20% of the total lipid composition. It is essential for the optimal function of numerous enzymes that are involved in mitochondrial energy metabolism (Wikipedia). Cardiolipin biosynthesis occurs mainly in the mitochondria, but there also exists an alternative synthesis route for CDP-diacylglycerol that takes place in the endoplasmic reticulum. This second route may supplement this pathway. All membrane-localized enzymes are coloured dark green in the image. First, dihydroxyacetone phosphate (or glycerone phosphate) from glycolysis is used by the cytosolic enzyme glycerol-3-phosphate dehydrogenase [NAD(+)] to synthesize sn-glycerol 3-phosphate. Second, the mitochondrial outer membrane enzyme glycerol-3-phosphate acyltransferase esterifies an acyl-group to the sn-1 position of sn-glycerol 3-phosphate to form 1-acyl-sn-glycerol 3-phosphate (lysophosphatidic acid or LPA). Third, the enzyme 1-acyl-sn-glycerol-3-phosphate acyltransferase converts LPA into phosphatidic acid (PA or 1,2-diacyl-sn-glycerol 3-phosphate) by esterifying an acyl-group to the sn-2 position of the glycerol backbone. PA is then transferred to the inner mitochondrial membrane to continue cardiolipin synthesis. Fourth, magnesium-dependent phosphatidate cytidylyltransferase catalyzes the conversion of PA into CDP-diacylglycerol. Fifth, CDP-diacylglycerol--glycerol-3-phosphate 3-phosphatidyltransferase synthesizes phosphatidylglycerophosphate (PGP). Sixth, phosphatidylglycerophosphatase and protein-tyrosine phosphatase dephosphorylates PGP to form phosphatidylglycerol (PG). Last, cardiolipin synthase catalyzes the synthesis of cardiolipin by transferring a phosphatidyl group from a second CDP-diacylglycerol to PG. It requires a divalent metal cation cofactor.

Steps:
1. NADH + Dihydroxyacetone phosphate + Hydrogen Ion => NAD + Glycerol 3-phosphate; catalyst: Glycerol-3-phosphate dehydrogenase [NAD(+)], cytoplasmic (Gpdh)
2. Palmityl-CoA + Glycerol 3-phosphate => Coenzyme A + LPA(16:0/0:0); catalyst: BcDNA.GH07066 (mino)
3. Palmityl-CoA + LPA(16:0/0:0) => Coenzyme A + PA(16:0/16:0); catalyst: 1-acyl-sn-glycerol-3-phosphate acyltransferase (Agpat1)
4. Transport: PA(16:0/16:0) [Mitochondrial Outer Membrane] => PA(16:0/16:0) [Mitochondrial Inner Membrane]
5. Cytidine triphosphate + PA(16:0/16:0) => Pyrophosphate + CDP-DG(16:0/16:0); catalyst: Phosphatidate cytidylyltransferase (CdsA-RA); EC 2.7.7.41
6. Glycerol 3-phosphate + CDP-DG(16:0/16:0) => Cytidine monophosphate + PGP(16:0/16:0); catalyst: CDP-diacylglycerol--glycerol-3-phosphate 3-phosphatidyltransferase (PL D); EC 2.7.8.5
7. Water + PGP(16:0/16:0) => PG(16:0/16:0) + Phosphate; catalyst: Phosphatidylglycerophosphatase and protein-tyrosine phosphatase 1 (PTPMT1)
8. PG(16:0/16:0) + CDP-DG(18:1(9Z)/22:0) => Cytidine monophosphate + CL(16:0/16:0/18:1(9Z)/22:0); catalyst: Probable cardiolipin synthase (CMP-forming) (CLS)

Linked pathways:
Glycolysis via Dihydroxyacetone phosphate

Proteins:
Phosphatidate cytidylyltransferase (CdsA-RA, B6IDT4); BcDNA.GH07066 (mino, Q9Y137); 1-acyl-sn-glycerol-3-phosphate acyltransferase (Agpat1, Q9VYJ4); Glycerol-3-phosphate dehydrogenase [NAD(+)], cytoplasmic (Gpdh, Q9VML0); CDP-diacylglycerol--glycerol-3-phosphate 3-phosphatidyltransferase (PL D, Q9VE36); Phosphatidylglycerophosphatase and protein-tyrosine phosphatase 1 (PTPMT1, Q9VCI6); Probable cardiolipin synthase (CMP-forming) (CLS, Q9VBN4)

Metabolites:
CDP-DG(16:0/16:0); CDP-DG(18:1(9Z)/22:0); CL(16:0/16:0/18:1(9Z)/22:0); Coenzyme A; Cytidine monophosphate; Cytidine triphosphate; Dihydroxyacetone phosphate; Glycerol 3-phosphate; Hydrogen Ion; LPA(16:0/0:0); NAD; NADH; PA(16:0/16:0); PG(16:0/16:0); PGP(16:0/16:0); Palmityl-CoA; Phosphate; Pyrophosphate; Water

References:
PMID 21676256, PMID 22409430, PMID 21985965, PMID 10731132, PMID 12537568, PMID 12537572